methylerythritol phosphate pathway I in an organism or community that the file does not name
Subsystem of Generated by homology with MetaCyc database (JunGeng/Microbiota-D3), a genome-scale metabolic model of an organism or community that the file does not name. It holds 6 reactions and 6 genes.

1. 1-deoxy-D-xylulose-5-phosphate synthase;1-deoxy-D-xylulose 5-phosphate synthase;1-deoxyxylulose-5-phosphate synthase, EC 2.2.1.7
   D-glyceraldehyde 3-phosphate + H+ + pyruvate → CO2 + 1-deoxy-D-xylulose 5-phosphate  (system)
   Genes: WP_040894485.1

2. 1-deoxy-D-xylulose 5-phosphate reductoisomerase;1-deoxy-D-ribulose 5-phosphate reductoisomerase, EC 1.1.1.267
   2-C-methyl-D-erythritol 4-phosphate + NADP+ ⇌ 1-deoxy-D-xylulose 5-phosphate + NADPH + H+  (system)
   Genes: WP_022361590.1

3. 2-C-methyl-D-erythritol 4-phosphate cytidylyltransferase;4-diphosphocytidyl-2C-methyl-D-erythritol synthase, EC 2.7.7.60
   2-C-methyl-D-erythritol 4-phosphate + CTP + H+ → 4-(cytidine 5'-diphospho)-2-C-methyl-D-erythritol + diphosphate  (system)
   Genes: WP_040894455.1

4. 4-(cytidine 5'-diphospho)-2-C-methyl-D-erythritol kinase;4-diphosphocytidyl-2-C-methyl-D-erythritol kinase, EC 2.7.1.148
   4-(cytidine 5'-diphospho)-2-C-methyl-D-erythritol + ATP → 2-phospho-4-(cytidine 5'-diphospho)-2-C-methyl-D-erythritol + ADP + H+  (system)
   Genes: WP_022362360.1

5. 2-C-methyl-D-erythritol 2,4-cyclodiphosphate synthase;2C-methyl-D-erythritol 2,4-cyclodiphosphate synthase, EC 4.6.1.12
   2-phospho-4-(cytidine 5'-diphospho)-2-C-methyl-D-erythritol → 2-C-methyl-D-erythritol-2,4-cyclodiphosphate + CMP  (system)
   Genes: WP_022361382.1

6. 1-hydroxy-2-methyl-2-(E)-butenyl 4-diphosphate synthase, EC 1.17.7.3
   2-C-methyl-D-erythritol-2,4-cyclodiphosphate + Reduced-flavodoxins → (E)-4-hydroxy-3-methylbut-2-en-1-yl diphosphate + Oxidized-flavodoxins + H+ + H2O  (system)
   Genes: WP_008118217.1

Genes: WP_008118217.1, WP_022361382.1, WP_040894485.1, WP_022361590.1, WP_040894455.1, WP_022362360.1